A KEGG organism pathway
Organism: Amycolatopsis mediterranei U32 (Prokaryotes > Bacteria > Actinomycetota > Amycolatopsis) (part 10 of 10)
Genes are placed on KEGG's reference pathway by orthology. The organism may not use every step.

## Further reactions
2-Deoxy-D-ribose 5-phosphate <=> Deoxyribose. 2-Deoxy-D-ribose 5-phosphate + ADP <=> Deoxyribose + ATP (R02750, EC 2.7.1.15). Catalysed by ribokinase: rbsK.
3-Oxoacyl-[acyl-carrier protein] <=> (3R)-3-Hydroxyacyl-[acyl-carrier protein]. (3R)-3-Hydroxyacyl-[acyl-carrier protein] + NADP+ <=> 3-Oxoacyl-[acyl-carrier protein] + NADPH + H+ (R02767, EC 1.1.1.100). Catalysed by 3-oxoacyl-[acyl-carrier protein] reductase: fabG, AMED_3471, AMED_5426, AMED_5430, AMED_7462.
UDP-N-acetylmuramoyl-L-alanine <=> UDP-N-acetylmuramoyl-L-alanyl-D-glutamate. ATP + UDP-N-acetylmuramoyl-L-alanine + D-Glutamate <=> ADP + Orthophosphate + UDP-N-acetylmuramoyl-L-alanyl-D-glutamate (R02783, EC 6.3.2.9). Catalysed by UDP-N-acetylmuramoylalanine--D-glutamate ligase: murD (AMED_6253).
UDP-N-acetylmuramoyl-L-alanyl-gamma-D-glutamyl-L-lysine <=> UDPMurNAc(oyl-L-Ala-D-gamma-Glu-L-Lys-D-Ala-D-Ala). ATP + UDP-N-acetylmuramoyl-L-alanyl-gamma-D-glutamyl-L-lysine + D-Alanyl-D-alanine <=> ADP + Orthophosphate + UDPMurNAc(oyl-L-Ala-D-gamma-Glu-L-Lys-D-Ala-D-Ala) (R04573, EC 6.3.2.10). Catalysed by UDP-N-acetylmuramoyl-tripeptide--D-alanyl-D-alanine ligase: murF.
UDPMurNAc(oyl-L-Ala-D-gamma-Glu-L-Lys-D-Ala-D-Ala) <=> MurAc(oyl-L-Ala-D-gamma-Glu-L-Lys-D-Ala-D-Ala)-diphospho-undecaprenol. UDPMurNAc(oyl-L-Ala-D-gamma-Glu-L-Lys-D-Ala-D-Ala) + di-trans,poly-cis-Undecaprenyl phosphate <=> UMP + MurAc(oyl-L-Ala-D-gamma-Glu-L-Lys-D-Ala-D-Ala)-diphospho-undecaprenol (R05629, EC 2.7.8.13). Catalysed by phospho-N-acetylmuramoyl-pentapeptide-transferase: mraY.
MurAc(oyl-L-Ala-D-gamma-Glu-L-Lys-D-Ala-D-Ala)-diphospho-undecaprenol <=> Undecaprenyl-diphospho-N-acetylmuramoyl-(N-acetylglucosamine)-L-alanyl-gamma-D-glutamyl-L-lysyl-D-alanyl-D-alanine. MurAc(oyl-L-Ala-D-gamma-Glu-L-Lys-D-Ala-D-Ala)-diphospho-undecaprenol + UDP-N-acetyl-alpha-D-glucosamine <=> Undecaprenyl-diphospho-N-acetylmuramoyl-(N-acetylglucosamine)-L-alanyl-gamma-D-glutamyl-L-lysyl-D-alanyl-D-alanine + UDP (R05662, EC 2.4.1.227). Catalysed by UDP-N-acetylglucosamine--N-acetylmuramyl-(pentapeptide) pyrophosphoryl-undecaprenol N-acetylglucosamine transferase: murG.
Undecaprenyl-diphospho-N-acetylmuramoyl-(N-acetylglucosamine)-L-alanyl-gamma-D-glutamyl-L-lysyl-D-alanyl-D-alanine <=> Undecaprenyl-diphospho-N-acetylmuramoyl-(N-acetylglucosamine)-L-alanyl-D-isoglutaminyl-L-lysyl-D-alanyl-D-alanine. ATP + Undecaprenyl-diphospho-N-acetylmuramoyl-(N-acetylglucosamine)-L-alanyl-gamma-D-glutamyl-L-lysyl-D-alanyl-D-alanine + Ammonia <=> ADP + Orthophosphate + Undecaprenyl-diphospho-N-acetylmuramoyl-(N-acetylglucosamine)-L-alanyl-D-isoglutaminyl-L-lysyl-D-alanyl-D-alanine (R05030, EC 6.3.5.13). Catalysed by lipid II isoglutaminyl synthase (glutamine-hydrolysing): AMED_8637; lipid II isoglutaminyl synthase (glutamine-hydrolysing): AMED_8638.
XTP <=> Xanthosine 5'-phosphate. XTP + H2O <=> Xanthosine 5'-phosphate + Diphosphate (R02720, EC 3.6.1.66). Catalysed by XTP/dITP diphosphohydrolase: AMED_7703.
5-Hydroxyindoleacetaldehyde <=> Serotonin. Serotonin + H2O + Oxygen <=> 5-Hydroxyindoleacetaldehyde + Ammonia + Hydrogen peroxide (R02908, EC 1.4.3.4). Catalysed by monoamine oxidase: AMED_3481.
Pantetheine <=> Pantetheine 4'-phosphate. ATP + Pantetheine <=> ADP + Pantetheine 4'-phosphate (R02971, EC 2.7.1.33). Catalysed by type I pantothenate kinase: coaA; type III pantothenate kinase: coaX.
UDP-N-acetylmuramoyl-L-alanine <=> UDP-N-acetylmuramate. ATP + UDP-N-acetylmuramate + L-Alanine <=> ADP + Orthophosphate + UDP-N-acetylmuramoyl-L-alanine (R03193, EC 6.3.2.8). Catalysed by UDP-N-acetylmuramate--alanine ligase: murC (AMED_6250).
O-Acetyl-L-homoserine <=> L-Cystathionine. O-Acetyl-L-homoserine + L-Cysteine <=> L-Cystathionine + Acetate (R03217, EC 2.5.1.48). Catalysed by cystathionine gamma-synthase: metB.
4-Trimethylammoniobutanal <=> 4-Trimethylammoniobutanoate. 4-Trimethylammoniobutanal + NAD+ + H2O <=> 4-Trimethylammoniobutanoate + NADH + H+ (R03283, EC 1.2.1.3). Catalysed by aldehyde dehydrogenase (NAD+): AMED_0881, AMED_1401, AMED_3833, AMED_7134, AMED_7209.
2-Carboxy-2,5-dihydro-5-oxofuran-2-acetate <=> 3-Carboxy-cis,cis-muconate (R03307, EC 5.5.1.2). Catalysed by 3-carboxy-cis,cis-muconate cycloisomerase: pcaB (AMED_0321).
3-Carboxy-cis,cis-muconate <=> 3,4-Dihydroxybenzoate. 3,4-Dihydroxybenzoate + Oxygen <=> 3-Carboxy-cis,cis-muconate (R01631, EC 1.13.11.3). Catalysed by protocatechuate 3,4-dioxygenase, alpha subunit: pcaG (AMED_1861); protocatechuate 3,4-dioxygenase, beta subunit: pcaH (AMED_1860).
3-(2,3-Dihydroxyphenyl)propanoate <=> 2-Hydroxy-6-oxonona-2,4-diene-1,9-dioate. 3-(2,3-Dihydroxyphenyl)propanoate + Oxygen <=> 2-Hydroxy-6-oxonona-2,4-diene-1,9-dioate (R04376, EC 1.13.11.16). Catalysed by 2,3-dihydroxyphenylpropionate 1,2-dioxygenase: mhpB.
2-Carboxy-2,5-dihydro-5-oxofuran-2-acetate <=> 2-Oxo-2,3-dihydrofuran-5-acetate. 2-Carboxy-2,5-dihydro-5-oxofuran-2-acetate <=> 2-Oxo-2,3-dihydrofuran-5-acetate + CO2 (R03470, EC 4.1.1.44). Catalysed by 4-carboxymuconolactone decarboxylase: pcaC (AMED_1863), pcaC (AMED_3716), AMED_5182, AMED_6119, pcaC (AMED_7145), pcaC (AMED_7273), pcaC (AMED_8658).
3'-AMP <=> Adenosine. 3'-AMP + H2O <=> Adenosine + Orthophosphate (R01562, EC 3.1.3.6). Catalysed by 5'/3'-nucleotidase: surE.
3'-UMP <=> Uridine. 3'-UMP + H2O <=> Uridine + Orthophosphate (R01877, EC 3.1.3.6). Catalysed by 5'/3'-nucleotidase: surE.
Carbamate <=> Carbamoyl phosphate. ATP + Carbamate <=> ADP + Carbamoyl phosphate (R01395, EC 6.3.5.5). Catalysed by carbamoyl-phosphate synthase large subunit: carB; carbamoyl-phosphate synthase small subunit: carA.
D-Allose 6-phosphate <=> D-Allulose 6-phosphate (R09030, EC 5.3.1.6). Catalysed by ribose 5-phosphate isomerase B: rpiB.
L-Selenocysteine <=> L-Alanine + Hydrogen selenide. L-Selenocysteine + Reduced acceptor <=> Hydrogen selenide + L-Alanine + Acceptor (R03599, EC 4.4.1.16). Catalysed by cysteine desulfurase / selenocysteine lyase: iscS (AMED_2145), sufS (AMED_2833).
Hydrogen selenide <=> Selenophosphoric acid. ATP + Hydrogen selenide + H2O <=> AMP + Selenophosphoric acid + Orthophosphate (R03595, EC 2.7.9.3). Catalysed by selenide, water dikinase: selD (AMED_5118).
Selenophosphoric acid <=> L-Selenocysteinyl-tRNA(Sec). L-Seryl-tRNA(Sec) + Selenophosphoric acid <=> L-Selenocysteinyl-tRNA(Sec) + Orthophosphate (R08219, EC 2.9.1.1). Catalysed by L-seryl-tRNA(Ser) seleniumtransferase: selA (AMED_5117).
2-Dehydro-3-deoxy-L-fuconate <=> L-Fuconate. L-Fuconate <=> 2-Dehydro-3-deoxy-L-fuconate + H2O (R03688, EC 4.2.1.68). Catalysed by L-fuconate dehydratase: AMED_1834, AMED_3087.
Aminoacetone <=> Methylglyoxal. Aminoacetone + H2O + Oxygen <=> Methylglyoxal + Ammonia + Hydrogen peroxide (R02529, EC 1.4.3.4). Catalysed by monoamine oxidase: AMED_3481.
Phylloquinone <=> Phylloquinol. Phylloquinone + NADH + H+ <=> Phylloquinol + NAD+ (R03816, EC 1.6.5.2). Catalysed by NAD(P)H dehydrogenase (quinone): wrbA; NAD(P)H dehydrogenase (quinone): AMED_3063, AMED_3451, AMED_6512.
Glutaminyl-tRNA <=> L-Glutamyl-tRNA(Gln). Glutaminyl-tRNA + L-Glutamate + Orthophosphate + ADP <=> L-Glutamyl-tRNA(Gln) + L-Glutamine + ATP + H2O (R03905, EC 6.3.5.7). Catalysed by aspartyl-tRNA(Asn)/glutamyl-tRNA(Gln) amidotransferase subunit A: gatA (AMED_0074), gatA (AMED_1673), amiE (AMED_7870); aspartyl-tRNA(Asn)/glutamyl-tRNA(Gln) amidotransferase subunit B: gatB (AMED_1674); aspartyl-tRNA(Asn)/glutamyl-tRNA(Gln) amidotransferase subunit C: gatC (AMED_1672).
3'-CMP <=> Cytidine. 3'-CMP + H2O <=> Cytidine + Orthophosphate (R02370, EC 3.1.3.6). Catalysed by 5'/3'-nucleotidase: surE.
2-Hydroxyglutarate <=> 2-Hydroxyglutaryl-CoA. Acetyl-CoA + 2-Hydroxyglutarate <=> Acetate + 2-Hydroxyglutaryl-CoA (R04000, EC 2.8.3.12). Catalysed by glutaconate CoA-transferase, subunit A: gctA (AMED_1857); glutaconate CoA-transferase, subunit B: gctB (AMED_1858).
3-Hydroxyisovaleryl-CoA <=> 3-Methylcrotonyl-CoA. 3-Hydroxyisovaleryl-CoA <=> 3-Methylcrotonyl-CoA + H2O (R04137, EC 4.2.1.17). Catalysed by enoyl-CoA hydratase: paaG; 3-hydroxyacyl-CoA dehydrogenase / enoyl-CoA hydratase / 3-hydroxybutyryl-CoA epimerase: fadB.
Globoside <=> alpha-D-Galactosyl-(1->4)-beta-D-galactosyl-(1->4)-beta-D-glucosyl-(1<->1)-ceramide. alpha-D-Galactosyl-(1->4)-beta-D-galactosyl-(1->4)-beta-D-glucosyl-(1<->1)-ceramide + N-Acetyl-D-galactosamine <=> Globoside + H2O (R04184, EC 3.2.1.52). Catalysed by hexosaminidase: nagZ, AMED_5066, AMED_6070, AMED_6675, AMED_8265.
alpha-D-Galactosyl-(1->4)-beta-D-galactosyl-(1->4)-beta-D-glucosyl-(1<->1)-ceramide <=> Lactosylceramide. alpha-D-Galactosyl-(1->4)-beta-D-galactosyl-(1->4)-beta-D-glucosyl-(1<->1)-ceramide + H2O <=> D-Galactose + Lactosylceramide (R03618, EC 3.2.1.22). Catalysed by alpha-galactosidase: galA; alpha-galactosidase: galA.
(2S,3S)-3-Hydroxy-2-methylbutanoyl-CoA <=> 2-Methylacetoacetyl-CoA. (2S,3S)-3-Hydroxy-2-methylbutanoyl-CoA + NAD+ <=> 2-Methylacetoacetyl-CoA + NADH + H+ (R04203, EC 1.1.1.35). Catalysed by 3-hydroxyacyl-CoA dehydrogenase / enoyl-CoA hydratase / 3-hydroxybutyryl-CoA epimerase: fadB.
(2S,3S)-3-Hydroxy-2-methylbutanoyl-CoA <=> 2-Methylbut-2-enoyl-CoA. (2S,3S)-3-Hydroxy-2-methylbutanoyl-CoA <=> 2-Methylbut-2-enoyl-CoA + H2O (R04204, EC 4.2.1.17). Catalysed by enoyl-CoA hydratase: paaG; 3-hydroxyacyl-CoA dehydrogenase / enoyl-CoA hydratase / 3-hydroxybutyryl-CoA epimerase: fadB.
2-Methylbut-2-enoyl-CoA <=> (S)-2-Methylbutanoyl-CoA. (S)-2-Methylbutanoyl-CoA + Acceptor <=> 2-Methylbut-2-enoyl-CoA + Reduced acceptor (R03172, EC 1.3.8.5, 1.3.8.7). Catalysed by acyl-CoA dehydrogenase: acd; short-chain 2-methylacyl-CoA dehydrogenase: AMED_7920.
4-Hydroxyphenylethanol <=> 4-Hydroxyphenylacetaldehyde. 4-Hydroxyphenylethanol + NAD+ <=> 4-Hydroxyphenylacetaldehyde + NADH + H+ (R04304, EC 1.1.1.90). Catalysed by aryl-alcohol dehydrogenase: AMED_3271.
O-1-Alk-1-enyl-2-acyl-sn-glycero-3-phosphoethanolamine <=> 1-Alkenyl-2-acylglycerol. O-1-Alk-1-enyl-2-acyl-sn-glycero-3-phosphoethanolamine + H2O <=> 1-Alkenyl-2-acylglycerol + Ethanolamine phosphate (R07381, EC 3.1.4.3). Catalysed by phospholipase C: plcC.
N-Acetyl-D-galactosaminyl-(N-acetylneuraminyl)-D-galactosyl-D-glucosylceramide <=> GM3. N-Acetyl-D-galactosaminyl-(N-acetylneuraminyl)-D-galactosyl-D-glucosylceramide + H2O <=> GM3 + N-Acetyl-D-galactosamine (R04586, EC 3.2.1.52). Catalysed by hexosaminidase: nagZ, AMED_5066, AMED_6070, AMED_6675, AMED_8265.
GM3 <=> Lactosylceramide. Lactosylceramide + N-Acetylneuraminate <=> GM3 + H2O (R03491, EC 3.2.1.18). Catalysed by sialidase-1: neu.
3-(3-Hydroxyphenyl)propanoic acid <=> 3-(2,3-Dihydroxyphenyl)propanoate. 3-(3-Hydroxyphenyl)propanoic acid + Oxygen + NADH + H+ <=> 3-(2,3-Dihydroxyphenyl)propanoate + H2O + NAD+ (R06786, EC 1.14.13.127). Catalysed by 3-(3-hydroxy-phenyl)propionate hydroxylase: mhpA.
Phenylpropanoate <=> cis-3-(Carboxy-ethyl)-3,5-cyclo-hexadiene-1,2-diol. Phenylpropanoate + Oxygen + NADH + H+ <=> cis-3-(Carboxy-ethyl)-3,5-cyclo-hexadiene-1,2-diol + NAD+ (R06782, EC 1.14.12.19). Catalysed by 3-phenylpropionate/trans-cinnamate dioxygenase ferredoxin reductase component: hcaD, AMED_1829, AMED_4383; 3-phenylpropionate/trans-cinnamate dioxygenase ferredoxin component: hcaC.
5-Hydroxyindoleacetaldehyde <=> 5-Hydroxyindoleacetate. 5-Hydroxyindoleacetaldehyde + NAD+ + H2O <=> 5-Hydroxyindoleacetate + H+ + NADH (R04903, EC 1.2.1.3). Catalysed by aldehyde dehydrogenase (NAD+): AMED_0881, AMED_1401, AMED_3833, AMED_7134, AMED_7209.
5-Hydroxykynurenamine <=> 4,6-Dihydroxyquinoline. 5-Hydroxykynurenamine + H2O + Oxygen <=> 4,6-Dihydroxyquinoline + Ammonia + Hydrogen peroxide + H2O (R04908, EC 1.4.3.4). Catalysed by monoamine oxidase: AMED_3481.
L-Selenocysteine <=> L-Selenocystathionine. O-Phosphorylhomoserine + L-Selenocysteine <=> L-Selenocystathionine + Orthophosphate (R04944, EC 2.5.1.48). Catalysed by cystathionine gamma-synthase: metB.
L-Selenocystathionine <=> Selenohomocysteine. L-Selenocystathionine + H2O <=> Selenohomocysteine + Ammonia + Pyruvate (R04941, EC 4.4.1.13). Catalysed by cysteine-S-conjugate beta-lyase: AMED_8293.
Selenohomocysteine <=> L-Selenomethionine. Selenohomocysteine + 5-Methyltetrahydropteroyltri-L-glutamate <=> L-Selenomethionine + Tetrahydropteroyltri-L-glutamate (R09365, EC 2.1.1.13). Catalysed by 5-methyltetrahydrofolate--homocysteine methyltransferase: metH.
L-Selenomethionine <=> Methaneselenol. L-Selenomethionine + H2O <=> Methaneselenol + Ammonia + 2-Oxobutanoate (R04770, EC 4.4.1.11). Catalysed by methionine-gamma-lyase: metB.
L-Selenomethionine <=> Selenomethionyl-tRNA(Met). ATP + L-Selenomethionine + tRNA(Met) <=> AMP + Diphosphate + Selenomethionyl-tRNA(Met) (R04773, EC 6.1.1.10). Catalysed by methionyl-tRNA synthetase: metG (AMED_8251).
L-Selenocysteine <=> L-Selenocystathionine. O-Succinyl-L-homoserine + L-Selenocysteine <=> L-Selenocystathionine + Succinate (R04946, EC 2.5.1.48). Catalysed by cystathionine gamma-synthase: metB.
GA2 <=> Lactosylceramide. GA2 + H2O <=> Lactosylceramide + N-Acetyl-D-galactosamine (R03492, EC 3.2.1.52). Catalysed by hexosaminidase: nagZ, AMED_5066, AMED_6070, AMED_6675, AMED_8265.
Guanosine 3'-phosphate <=> Guanosine. Guanosine 3'-phosphate + H2O <=> Guanosine + Orthophosphate (R02148, EC 3.1.3.6). Catalysed by 5'/3'-nucleotidase: surE.
trans-3-Chloroacrylic acid <=> trans-3-Chloroallyl aldehyde. trans-3-Chloroallyl aldehyde + H2O <=> trans-3-Chloroacrylic acid + 2 H+ (R05237, EC 1.2.1.3). Catalysed by aldehyde dehydrogenase (NAD+): AMED_0881, AMED_1401, AMED_3833, AMED_7134, AMED_7209.
trans-3-Chloroallyl aldehyde <=> trans-3-Chloro-2-propene-1-ol. trans-3-Chloro-2-propene-1-ol + NAD+ <=> trans-3-Chloroallyl aldehyde + NADH + H+ (R05233, EC 1.1.1.1). Catalysed by alcohol dehydrogenase: adh; alcohol dehydrogenase, propanol-preferring: adh.
trans-3-Chloro-2-propene-1-ol <=> trans-1,3-Dichloropropene. trans-1,3-Dichloropropene + H2O <=> trans-3-Chloro-2-propene-1-ol + Hydrochloric acid (R05367, EC 3.8.1.5). Catalysed by haloalkane dehalogenase: dhaA (AMED_0191), dhaA (AMED_6398).
cis-3-Chloroacrylic acid <=> cis-3-Chloroallyl aldehyde. cis-3-Chloroallyl aldehyde + H2O <=> cis-3-Chloroacrylic acid + 2 H+ (R05238, EC 1.2.1.3). Catalysed by aldehyde dehydrogenase (NAD+): AMED_0881, AMED_1401, AMED_3833, AMED_7134, AMED_7209.
cis-3-Chloroallyl aldehyde <=> cis-3-Chloro-2-propene-1-ol. cis-3-Chloro-2-propene-1-ol + NAD+ <=> cis-3-Chloroallyl aldehyde + NADH + H+ (R05234, EC 1.1.1.1). Catalysed by alcohol dehydrogenase: adh; alcohol dehydrogenase, propanol-preferring: adh.
cis-3-Chloro-2-propene-1-ol <=> cis-1,3-Dichloropropene. cis-1,3-Dichloropropene + H2O <=> cis-3-Chloro-2-propene-1-ol + Hydrochloric acid (R05368, EC 3.8.1.5). Catalysed by haloalkane dehalogenase: dhaA.
Chloroacetic acid <=> Chloroacetaldehyde. Chloroacetaldehyde + NAD+ + H2O <=> Chloroacetic acid + NADH + H+ (R05286, EC 1.2.1.3). Catalysed by aldehyde dehydrogenase (NAD+): AMED_0881, AMED_1401, AMED_3833, AMED_7134, AMED_7209.
2-Chloroethanol <=> 1,2-Dichloroethane. 1,2-Dichloroethane + H2O <=> 2-Chloroethanol + Hydrochloric acid (R05284, EC 3.8.1.5). Catalysed by haloalkane dehalogenase: dhaA.
Chloroacetic acid <=> Glycolate. Chloroacetic acid + H2O <=> Glycolate + Hydrochloric acid (R05287, EC 3.8.1.2, 3.8.1.3). Catalysed by 2-haloacid dehalogenase: AMED_0442, AMED_4620, AMED_5614; haloacetate dehalogenase: AMED_0406, AMED_3807.
Adipate semialdehyde <=> Adipate. Adipate semialdehyde + NADP+ + H2O <=> Adipate + NADPH + H+ (R05099, EC 1.2.1.4). Catalysed by NADP-dependent aldehyde dehydrogenase: AMED_5971.
Adipyl-CoA <=> 5-Carboxy-2-pentenoyl-CoA. Adipyl-CoA + FAD <=> 5-Carboxy-2-pentenoyl-CoA + FADH2 (R06943, EC 1.3.99.-). Catalysed by acyl-CoA dehydrogenase: AMED_2143.
cis-2-Chloro-4-carboxymethylenebut-2-en-1,4-olide <=> 2-Chloromaleylacetate. cis-2-Chloro-4-carboxymethylenebut-2-en-1,4-olide + H2O <=> 2-Chloromaleylacetate (R05511, EC 3.1.1.45). Catalysed by carboxymethylenebutenolidase: AMED_0273, AMED_4652, AMED_5010, AMED_7002, AMED_9160.
4-Chlorophenol <=> 4-Chlorocatechol. 4-Chlorophenol + Oxygen + NADPH + H+ <=> 4-Chlorocatechol + NADP+ + H2O (R05441, EC 1.14.13.20). Catalysed by 2,4-dichlorophenol 6-monooxygenase: AMED_5991.
4-Chlorocatechol <=> 5-Chloro-2-hydroxymuconic semialdehyde. 4-Chlorocatechol + Oxygen <=> 5-Chloro-2-hydroxymuconic semialdehyde (R05406, EC 1.13.11.2). Catalysed by catechol 2,3-dioxygenase: AMED_7313.
Cobalt-precorrin 3 <=> Cobalt-precorrin 4. Cobalt-precorrin 3 + S-Adenosyl-L-methionine <=> Cobalt-precorrin 4 + S-Adenosyl-L-homocysteine (R05809, EC 2.1.1.131). Catalysed by precorrin-2 C20-methyltransferase / precorrin-3B C17-methyltransferase: cobI.
L-Allothreonine <=> Glycine. L-Allothreonine <=> Glycine + Acetaldehyde (R06171, EC 4.1.2.48). Catalysed by threonine aldolase: ltaA.
(R,R)-Tartaric acid <=> 2-Hydroxy-3-oxosuccinate. (R,R)-Tartaric acid + NAD+ <=> 2-Hydroxy-3-oxosuccinate + NADH + H+ (R06180, EC 1.1.1.93). Catalysed by tartrate dehydrogenase/decarboxylase / D-malate dehydrogenase: ttuC.
(R)-Lipoate <=> Lipoyl-AMP. ATP + (R)-Lipoate <=> Diphosphate + Lipoyl-AMP (R07770, EC 6.3.1.20). Catalysed by lipoate---protein ligase: lplA.
3-Fluoro-cis,cis-muconate <=> 4-Fluoromuconolactone (R08116, EC 5.5.1.1). Catalysed by muconate cycloisomerase: AMED_5071.
4-Fluoromuconolactone <=> 2-Maleylacetate. 4-Fluoromuconolactone + H2O <=> 2-Maleylacetate + Hydrofluoric acid (R08121, EC 3.1.1.45). Catalysed by carboxymethylenebutenolidase: AMED_0273, AMED_4652, AMED_5010, AMED_7002, AMED_9160.
1D-chiro-Inositol <=> 1-Keto-D-chiro-inositol. 1D-chiro-Inositol + NAD+ <=> 1-Keto-D-chiro-inositol + NADH + H+ (R09951, EC 1.1.1.369). Catalysed by myo-inositol 2-dehydrogenase / D-chiro-inositol 1-dehydrogenase: iolG.
Linamarin <=> Acetone cyanohydrin. Linamarin + H2O <=> Acetone cyanohydrin + beta-D-Glucose (R10040, EC 3.2.1.21). Catalysed by beta-glucosidase: AMED_0939, AMED_1295, bglX, AMED_4002, AMED_4348, AMED_7267, AMED_7574, AMED_8614; beta-glucosidase: bglB.
Propane <=> Propan-2-ol. Propane + NADH + H+ + Oxygen <=> Propan-2-ol + NAD+ + H2O (R10702, EC 1.14.13.227). Catalysed by propane 2-monooxygenase large subunit: AMED_4324; propane 2-monooxygenase small subunit: AMED_4326; propane monooxygenase reductase component: ascD (AMED_4325); propane monooxygenase coupling protein: AMED_4327.
Propan-2-ol <=> Acetone. Propan-2-ol + NAD+ <=> Acetone + NADH + H+ (R10703, EC 1.1.1.-). Catalysed by NAD+-dependent secondary alcohol dehydrogenase Adh1: adh (AMED_4330).
L-Allothreonine <=> L-2-Amino-3-oxobutanoic acid. L-Allothreonine + NADP+ <=> L-2-Amino-3-oxobutanoic acid + NADPH + H+ (R10851, EC 1.1.1.381). Catalysed by 3-hydroxy acid dehydrogenase / malonic semialdehyde reductase: AMED_6901.
(S)-2-Aminobutanoate <=> 2-Oxobutanoate. (S)-2-Aminobutanoate + 2-Oxoglutarate <=> 2-Oxobutanoate + L-Glutamate (R10991, EC 2.6.1.42). Catalysed by branched-chain amino acid aminotransferase: ilvE.
(S)-2-Aminobutanoate <=> gamma-L-Glutamyl-L-2-aminobutyrate. ATP + L-Glutamate + (S)-2-Aminobutanoate <=> ADP + Orthophosphate + gamma-L-Glutamyl-L-2-aminobutyrate (R10993, EC 6.3.2.2). Catalysed by glutamate---cysteine ligase: gshA.
gamma-L-Glutamyl-L-2-aminobutyrate <=> Ophthalmate. ATP + gamma-L-Glutamyl-L-2-aminobutyrate + Glycine <=> ADP + Orthophosphate + Ophthalmate (R10994, EC 6.3.2.3). Catalysed by glutathione synthase: gshB.
(R)-Lipoate <=> Enzyme N6-(lipoyl)lysine. ATP + (R)-Lipoate + [Lipoyl-carrier protein]-L-lysine <=> Protein N6-(lipoyl)lysine + AMP + Diphosphate (R11143, EC 6.3.1.20). Catalysed by lipoate---protein ligase: lplA.
(R)-Lipoate <=> Lipoylprotein. ATP + (R)-Lipoate + Glycine cleavage system H <=> Lipoylprotein + AMP + Diphosphate (R12433, EC 6.3.1.20). Catalysed by lipoate---protein ligase: lplA.
Dihydrolipoate <=> Dihydrolipoyl-AMP. ATP + Dihydrolipoate <=> Dihydrolipoyl-AMP + Diphosphate (R12434). Catalysed by lipoate---protein ligase: lplA.
Bilirubin <=> Biliverdin. Bilirubin + Oxidised coenzyme F420-(gamma-Glu)n <=> Biliverdin + Reduced coenzyme F420-(gamma-Glu)n (R12481, EC 1.3.98.-). Catalysed by F420H(2)-dependent biliverdin reductase: AMED_1497.
Daidzin <=> Daidzein. Daidzin + H2O <=> Daidzein + beta-D-Glucose (R13051, EC 3.2.1.21). Catalysed by beta-glucosidase: AMED_0939, AMED_1295, bglX, AMED_4002, AMED_4348, AMED_7267, AMED_7574, AMED_8614; beta-glucosidase: bglB.
Acyl-[acyl-carrier protein] + Malonyl-[acyl-carrier protein] <=> 3-Oxoacyl-[acyl-carrier protein] + CO2 + Acyl-carrier protein (R02768, EC 2.3.1.179). Catalysed by 3-oxoacyl-[acyl-carrier-protein] synthase II: fabF.
1,3,4,6-Tetrachloro-1,4-cyclohexadiene + H2O <=> 2,4,5-Trichloro-2,5-cyclohexadiene-1-ol + Hydrochloric acid (R05369, EC 3.8.1.5). Catalysed by haloalkane dehalogenase: dhaA.
2,4,5-Trichloro-2,5-cyclohexadiene-1-ol + H2O <=> 2,5-Dichloro-2,5-cyclohexadiene-1,4-diol + Hydrochloric acid (R05370, EC 3.8.1.5). Catalysed by haloalkane dehalogenase: dhaA.

## Other genes on the map
desC (AMED_2823): stearoyl-CoA desaturase (delta-9 desaturase) [K00507; EC 1.14.19.1]
desC (AMED_4516): stearoyl-CoA desaturase (delta-9 desaturase) [K00507; EC 1.14.19.1]
AMED_5583: stearoyl/acyl-CoA desaturase (delta-9 desaturase) [K00507; EC 1.14.19.1]
desC (AMED_5584): stearoyl/acyl-CoA desaturase (delta-9 desaturase) [K00507; EC 1.14.19.1]
desC (AMED_8232): stearoyl-CoA desaturase (delta-9 desaturase) [K00507; EC 1.14.19.1]
AMED_6805: conserved hypothetical protein [K01822; EC 5.3.3.1]
atpB (AMED_7781): F-type H+-transporting ATPase subunit a [K02108]
atpF (AMED_7779): F-type H+-transporting ATPase subunit b [K02109]
atpE (AMED_4047): F-type H+-transporting ATPase subunit c [K02110]
atpE (AMED_7780): F-type H+-transporting ATPase subunit c [K02110]
atpA (AMED_7777): F-type H+-transporting ATPase subunit alpha [K02111; EC 7.1.2.2, 7.2.2.1]
atpD (AMED_7775): F-type H+-transporting ATPase subunit beta [K02112; EC 7.1.2.2, 7.2.2.1]
atpH (AMED_7778): F-type H+-transporting ATPase subunit delta [K02113]
atpC (AMED_7774): F-type H+-transporting ATPase subunit epsilon [K02114]
atpG (AMED_7776): F-type H+-transporting ATPase subunit gamma [K02115]
coxA (AMED_3059): cytochrome c oxidase subunit I [K02274; EC 7.1.1.9]
coxA (AMED_5716): cytochrome c oxidase subunit I [K02274; EC 7.1.1.9]
coxA (AMED_7729): cytochrome c oxidase subunit I [K02274; EC 7.1.1.9]
coxB (AMED_2193): cytochrome c oxidase subunit II [K02275; EC 7.1.1.9]
coxC (AMED_2200): cytochrome c oxidase subunit III [K02276; EC 7.1.1.9]
ftsI (AMED_6258): cell division protein FtsI [K03587; EC 3.4.16.4]
ndh (AMED_5223): NADH dehydrogenase [K03885; EC 1.6.5.9]
ndh (AMED_6183): NADH dehydrogenase [K03885; EC 1.6.5.9]
ndh (AMED_8186): NADH dehydrogenase [K03885; EC 1.6.5.9]
qcrC (AMED_2201): ubiquinol-cytochrome c reductase cytochrome c subunit [K03889; EC 7.1.1.8]
qcrA (AMED_2202): ubiquinol-cytochrome c reductase iron-sulfur subunit [K03890; EC 7.1.1.8]
qcrA (AMED_5717): ubiquinol-cytochrome c reductase iron-sulfur subunit [K03890; EC 7.1.1.8]
qcrB (AMED_2203): ubiquinol-cytochrome c reductase cytochrome b subunit [K03891; EC 7.1.1.8]
qcrB (AMED_5718): ubiquinol-cytochrome c reductase cytochrome b subunit [K03891; EC 7.1.1.8]
AMED_0053: peptidoglycan glycosyltransferase [K05364]
dacC (AMED_0845): D-alanyl-D-alanine carboxypeptidase [K07258; EC 3.4.16.4]
dacC (AMED_4394): D-alanyl-D-alanine carboxypeptidase [K07258; EC 3.4.16.4]
dacB (AMED_8756): D-alanyl-D-alanine carboxypeptidase [K07259; EC 3.4.16.4, 3.4.21.-]
AMED_8285: D-alanyl-D-alanine carboxypeptidase [K07260; EC 3.4.17.14]
AMED_5039: Lysine/ornithine N-monooxygenase [K10531; EC 1.14.13.195, 1.14.13.196]
AMED_4482: type I polyketide synthase [K12437]
AMED_5461: integral membrane protein [K16937; EC 1.8.5.2]
AMED_3739: N-acylglucosamine 2-epimerase [K18479; EC 5.3.1.31]
AMED_5187: N-acylglucosamine 2-epimerase [K18479; EC 5.3.1.31]
AMED_6873: conserved hypothetical protein [K21160]
AMED_6872: putative enediyne biosynthesis protein [K21161]
AMED_6871: ASPIC/UnbV domain-containing protein [K21162]
AMED_6870: conserved hypothetical protein [K21163]
AMED_6869: cytochrome P450 [K21164]
AMED_6868: conserved hypothetical protein [K21165]
AMED_6867: putative oxidoreductase [K21166]
AMED_6865: wyosine base formation [K21167]
AMED_5943: phosphoesterase [K21302; EC 3.1.3.64]
AMED_2087: putative fatty acid desaturase [K22769; EC 1.14.19.-]
AMED_2088: ferredoxin reductase [K22770]
gdh (AMED_1404): threonine dehydrogenase and related Zn-dependent dehydrogenase [K22969; EC 1.1.1.47]
AMED_2194: integral membrane protein [K27109; EC 7.1.1.9]

The pathway described above: Metabolic pathways - Amycolatopsis mediterranei U32
KEGG pathway amd01100

## Modules complete in this genome
Valine/isoleucine biosynthesis, pyruvate => valine / 2-oxobutanoate => isoleucine (M00019)
Serine biosynthesis, glycerate-3P => serine (M00020)
GABA (gamma-Aminobutyrate) shunt (M00027)
Tetrahydrofolate biosynthesis, GTP => THF (M00126)
C10-C20 isoprenoid biosynthesis, bacteria (M00364)
C10-C20 isoprenoid biosynthesis, archaea (M00365)
Histidine biosynthesis, PRPP => histidine (M00026)
Ornithine biosynthesis, glutamate => ornithine (M00028)
Methionine degradation (M00035)
De novo purine biosynthesis, PRPP + glutamine => IMP (M00048)
Adenine ribonucleotide biosynthesis, IMP => ADP,ATP (M00049)
Guanine ribonucleotide biosynthesis, IMP => GDP,GTP (M00050)
Pyrimidine ribonucleotide biosynthesis, UMP => UDP/UTP,CDP/CTP (M00052)
Polyamine biosynthesis, arginine => ornithine => putrescine (M00134)
Ectoine biosynthesis, aspartate => ectoine (M00033)
Deoxyribonucleotide biosynthesis, ADP/GDP/CDP/UDP => dATP/dGTP/dCTP/dUTP (M00053)
Leucine degradation, leucine => acetoacetate + acetyl-CoA (M00036)
beta-Oxidation, acyl-CoA synthesis (M00086)
GABA biosynthesis, eukaryotes, putrescine => GABA (M00135)
NADH:quinone oxidoreductase, prokaryotes (M00144)
Succinate dehydrogenase, prokaryotes (M00149)
Citrate cycle, first carbon oxidation, oxaloacetate => 2-oxoglutarate (M00010)
Citrate cycle, second carbon oxidation, 2-oxoglutarate => oxaloacetate (M00011)
Glyoxylate cycle (M00012)
Glycolysis, core module involving three-carbon compounds (M00002)
Gluconeogenesis, oxaloacetate => fructose-6P (M00003)
Pentose phosphate pathway (Pentose phosphate cycle) (M00004)
PRPP biosynthesis, ribose-5P => PRPP (M00005)
Pentose phosphate pathway, oxidative phase, glucose-6P => ribulose-5P (M00006)
Glycolysis (Embden-Meyerhof pathway), glucose => pyruvate (M00001)
NAD biosynthesis, aspartate => quinolinate => NAD (M00115)
Glutathione biosynthesis, glutamate => glutathione (M00118)
Pantothenate biosynthesis, valine/L-aspartate => pantothenate (M00119)
Pentose phosphate pathway, non-oxidative phase, fructose-6P => ribose-5P (M00007)
Entner-Doudoroff pathway, glucose-6P => glyceraldehyde-3P + pyruvate (M00008)
Citrate cycle (TCA cycle, Krebs cycle) (M00009)
Proline biosynthesis, glutamate => proline (M00015)
Lysine biosynthesis, succinyl-DAP pathway, aspartate => lysine (M00016)
Methionine biosynthesis, aspartate => homoserine => methionine (M00017)
Threonine biosynthesis, aspartate => homoserine => threonine (M00018)
Coenzyme A biosynthesis, pantothenate => CoA (M00120)
Heme biosynthesis, plants and bacteria, glutamate => heme (M00121)
Cobalamin biosynthesis, cobyrinate a,c-diamide => cobalamin (M00122)
Biotin biosynthesis, pimeloyl-ACP/CoA => biotin (M00123)
C5 isoprenoid biosynthesis, non-mevalonate pathway (M00096)
Lycopene biosynthesis, geranylgeranyl-PP => lycopene (M00097)
Propanoyl-CoA metabolism, propanoyl-CoA => succinyl-CoA (M00741)
Assimilatory sulfate reduction, sulfate => H2S (M00176)
Trans-cinnamate degradation, trans-cinnamate => acetyl-CoA (M00545)
Purine degradation, xanthine => urea (M00546)
Cytochrome bc1 complex respiratory unit (M00151)
Cytochrome c oxidase, prokaryotes (M00155)
Betaine biosynthesis, choline => betaine (M00555)
Glycine cleavage system (M00621)
Galactose degradation, Leloir pathway, galactose => alpha-D-glucose-1P (M00632)
UDP-Gal biosynthesis, Gal => UDP-Gal (M00554)
Isoleucine biosynthesis, threonine => 2-oxobutanoate => isoleucine (M00570)
F-type ATPase, prokaryotes and chloroplasts (M00157)
Leucine biosynthesis, 2-oxoisovalerate => 2-oxoisocaproate (M00432)
Pyruvate oxidation, pyruvate => acetyl-CoA (M00307)
beta-Oxidation (M00087)
Phosphatidylcholine (PC) biosynthesis, PE => PC (M00091)
Phosphatidylethanolamine (PE) biosynthesis, PA => PS => PE (M00093)
9-membered enediyne core biosynthesis, malonyl-CoA => 3-hydroxyhexadeca-4,6,8,10,12,14-hexaenoyl-ACP => 9-membered enediyne core (M00824)
Arginine biosynthesis, ornithine => arginine (M00844)
Siroheme biosynthesis, glutamyl-tRNA => siroheme (M00846)
dTDP-L-Rha biosynthesis, Glc-1P => dTDP-L-Rha (M00793)
Glycogen biosynthesis, glucose-1P => glycogen/starch (M00854)
Lipoic acid biosynthesis, plants and bacteria, octanoyl-ACP => dihydrolipoyl-E2/H (M00881)
Pyrimidine deoxyribonucleotide biosynthesis, UDP => dTTP (M00938)
Proline degradation, proline => glutamate (M00970)
Proline metabolism (M00972)
Lysine degradation, bacteria, L-lysine => glutarate => succinate/acetyl-CoA (M00957)
Guanine ribonucleotide degradation, GMP => Urate (M00959)
Heme biosynthesis, bacteria, glutamyl-tRNA => coproporphyrin III => heme (M00926)
UDP-GlcNAc biosynthesis, prokaryotes, Fru-6P => UDP-GlcNAc (M00909)
Adenine ribonucleotide degradation, AMP => Urate (M00958)
Pyridoxal phosphate biosynthesis, R5P + glyceraldehyde-3P + glutamine => pyridoxal-P (M00916)
UDP-MurNAc biosynthesis, Fru-6P => UDP-MurNAc (M00995)
Ornithine-ammonia cycle (M00978)
Galactofuranan biosynthesis, decaprenyl phosphate + UDP-GlcNAc (+ dTDP-Rha/UDP-Galf) => GL-5 (M00888)
GDP-D-Rha4N biosynthesis, Fru-6P => GDP-D-Rha4N (M01006)
UDP-Galf biosynthesis, UDP-Glc => UDP-Galf (M01004)
GDP-Man biosynthesis, Fru-6P => GDP-Man (M01000)

## Related pathways
Glycolysis / Gluconeogenesis; Citrate cycle (TCA cycle); Pentose phosphate pathway; Pentose and glucuronate interconversions; Fructose and mannose metabolism; Galactose metabolism; Ascorbate and aldarate metabolism; Fatty acid biosynthesis; Fatty acid degradation; Cutin, suberine and wax biosynthesis; Mycolic acid biosynthesis; Secondary bile acid biosynthesis; Ubiquinone and other terpenoid-quinone biosynthesis; Oxidative phosphorylation; Arginine biosynthesis; Purine metabolism; Pyrimidine metabolism; Alanine, aspartate and glutamate metabolism; Glycine, serine and threonine metabolism; Monobactam biosynthesis; Cysteine and methionine metabolism; Valine, leucine and isoleucine degradation; Valine, leucine and isoleucine biosynthesis; Lysine biosynthesis; Lysine degradation; Penicillin and cephalosporin biosynthesis; Arginine and proline metabolism; Carbapenem biosynthesis; Histidine metabolism; Tyrosine metabolism; Phenylalanine metabolism; Chlorocyclohexane and chlorobenzene degradation; Benzoate degradation; Fluorobenzoate degradation; Tryptophan metabolism; Phenylalanine, tyrosine and tryptophan biosynthesis; Novobiocin biosynthesis; beta-Alanine metabolism; Taurine and hypotaurine metabolism; Selenocompound metabolism; Cyanoamino acid metabolism; D-Amino acid metabolism; Glutathione metabolism; Starch and sucrose metabolism; Other glycan degradation; Other types of O-glycan biosynthesis; Mannose type O-glycan biosynthesis; Amino sugar and nucleotide sugar metabolism; Streptomycin biosynthesis; Polyketide sugar unit biosynthesis; Acarbose and validamycin biosynthesis; Biosynthesis of various nucleotide sugars; O-Antigen repeat unit biosynthesis; Exopolysaccharide biosynthesis; Peptidoglycan biosynthesis; Teichoic acid biosynthesis; Glycerolipid metabolism; Inositol phosphate metabolism; Glycerophospholipid metabolism; Ether lipid metabolism; Arabinogalactan biosynthesis - Mycobacterium; alpha-Linolenic acid metabolism; Sphingolipid metabolism; Pyruvate metabolism; Dioxin degradation; Xylene degradation; Toluene degradation; Polycyclic aromatic hydrocarbon degradation; Chloroalkane and chloroalkene degradation; Naphthalene degradation; Aminobenzoate degradation; Glyoxylate and dicarboxylate metabolism; Nitrotoluene degradation; Propanoate metabolism; Styrene degradation; Butanoate metabolism; C5-Branched dibasic acid metabolism; One carbon pool by folate; Methane metabolism; Carbon fixation by Calvin cycle; Other carbon fixation pathways; Thiamine metabolism; Riboflavin metabolism; Vitamin B6 metabolism; Nicotinate and nicotinamide metabolism; Pantothenate and CoA biosynthesis; Biotin metabolism; Lipoic acid metabolism; Folate biosynthesis; Atrazine degradation; Porphyrin metabolism; Terpenoid backbone biosynthesis; Limonene degradation; Carotenoid biosynthesis; Pinene, camphor and geraniol degradation; Sesquiterpenoid and triterpenoid biosynthesis; Nitrogen metabolism; Sulfur metabolism; Caprolactam degradation; Degradation of flavonoids; Steroid degradation; Biosynthesis of various other secondary metabolites; Biosynthesis of various antibiotics; Biosynthesis of various plant secondary metabolites; Biosynthesis of unsaturated fatty acids; Biosynthesis of ansamycins; Biosynthesis of vancomycin group antibiotics; Biosynthesis of type II polyketide backbone; Biosynthesis of type II polyketide products; Biosynthesis of enediyne antibiotics
